glucose and glucose-1-phosphate degradation in Escherichia coli O157:H7 str. Sakai
Subsystem of Escherichia_coli_O157:H7_str._Sakai_Metacyc (JunGeng/Microbiota-D3), a genome-scale metabolic model of Escherichia coli O157:H7 str. Sakai. It holds 4 reactions and 7 genes.

reaction | equation | compartment | EC | gene rule | PMID
GLUCOSE-1-PHOSPHAT-RXN: glucose-1-phosphatase;alpha-D-glucose-1-phosphate phosphatase | alpha-D-glucopyranose 1-phosphate + H2O → D-Glucose + phosphate | system | 3.1.3.10 | agp or yihX | -
GLUCOKIN-RXN: glucokinase;alpha-D-glucopyranose 6-kinase;ATP:D-glucose 6-phosphotransferase;hexokinase | ATP + D-Glucose → ADP + D-glucose-6-phosphate + H+ | system | 2.7.1.1, 2.7.1.2 | nagC or mlc or glk | -
PHOSPHOGLUCMUT-RXN: phosphoglucomutase;alpha-phosphoglucomutase | alpha-D-glucopyranose 1-phosphate ⇌ D-glucose-6-phosphate | system | 5.4.2.2 | pgm | -
RXN0-6373: glucose dehydrogenase;D-glucose dehydrogenase | D-Glucose + UQ → D-glucono-1,5-lactone + UQH2 | system | 1.1.5.2 | gcd | -